Valine, leucine, and isoleucine metabolism in Clostridium tyrobutyricum DSM 2637
Subsystem of AGORA2 Clostridium tyrobutyricum DSM 2637, a genome-scale metabolic model of Clostridium tyrobutyricum DSM 2637, version 2.01. It holds 25 reactions and 22 genes.

1. acyl-CoA dehydrogenase (Isobutiryl-CoA), EC 1.3.8.1
   2 isobutyryl-CoA(4-) + O2 -> 2 2-Methylprop-2-enoyl-CoA + 2 H2O  (cytosol)
   Genes: g.207086.CDS.515 or g.207086.CDS.1544 or g.207086.CDS.2555 or g.207086.CDS.2480 or g.207086.CDS.688
   MetaNetX MNXR428

2. dihydroxy-acid dehydratase (2,3-dihydroxy-3-methylbutanoate), EC 4.2.1.9
   (R)-2,3-Dihydroxy-3-methylbutanoate -> 3-methyl-2-oxobutanoate + H2O  (cytosol)
   Genes: 1121342.4.1232.peg
   MetaNetX MNXR68691

3. 3-methyl-2-oxobutanoate synthase, EC 2.3.3.13, 4.1.3.12
   3-Carboxy-3-hydroxy-4-methylpentanoate + CoA + H+ <-> 3-methyl-2-oxobutanoate + Acetyl-CoA + H2O  (cytosol)
   Genes: 1121342.4.1630.peg
   MetaNetX MNXR3135

4. Valine Transaminase, EC 2.6.1.42, 2.6.1.6
   2-Oxoglutarate + L-valine <-> 3-methyl-2-oxobutanoate + L-glutamate  (cytosol)
   Genes: 1121342.4.1339_18.peg or 1121342.4.2218_18.peg
   KEGG R01214; MetaNetX MNXR96230

5. Isoleucine Transaminase, EC 2.6.1.42
   2-Oxoglutarate + L-isoleucine <-> 3-methyl-2-oxopentanoate + L-glutamate  (cytosol)
   Genes: 1121342.4.1339_18.peg or 1121342.4.2218_18.peg
   Rhea 24804; KEGG R02199; MetaNetX MNXR96228

6. 2-oxoisovalerate dehydrogenase (acylating; 3-methyl-2-oxopentanoate), EC 1.2.1.25
   3-methyl-2-oxopentanoate + CoA + NAD+ -> 2-methylbutanoyl-CoA(4-) + CO2 + NADH  (cytosol)
   MetaNetX MNXR79602

7. (S)-2-methylbutanoyl-CoA:oxygen 2,3-oxidoreductase, EC 1.3.8.1
   2 2-methylbutanoyl-CoA(4-) + O2 -> 2 2-methylcrotonoyl-CoA(4-) + 2 H2O  (cytosol)
   Genes: g.207086.CDS.1544 or g.207086.CDS.515 or g.207086.CDS.688 or g.207086.CDS.2555 or g.207086.CDS.2480
   MetaNetX MNXR79601

8. Leucine Transaminase, EC 2.6.1.42, 2.6.1.6, 2.6.1.67
   2-Oxoglutarate + L-leucine <-> 4-methyl-2-oxopentanoate + L-glutamate  (cytosol)
   Genes: 1121342.4.1339_18.peg or 1121342.4.2218_18.peg
   Rhea 18324; KEGG R01090; MetaNetX MNXR96229

9. 2-oxoisovalerate dehydrogenase (acylating; 4-methyl-2-oxopentaoate), EC 1.2.1.25
   4-methyl-2-oxopentanoate + CoA + NAD+ <-> CO2 + Isovaleryl-CoA + NADH  (cytosol)
   MetaNetX MNXR3955

10. (2R,3S)-3-methylmalate:NAD+ oxidoreductase
   D-erythro-3-Methylmalate + NAD+ -> 2-Oxobutanoate + CO2 + NADH  (cytosol)
   Genes: 1121342.4.1633.peg

11. (S)-2-Aceto-2-hydroxybutanoate pyruvate-lyase (carboxylating), EC 2.2.1.6
   2-Oxobutanoate + Hydroxy ethyl Thiamin diphosphate <-> (S)-2-Aceto-2-hydroxybutanoate + Thiamine diphosphate  (cytosol)
   Genes: 1121342.4.1231_6.peg or 1121342.4.1234_6.peg or 1121342.4.1235_7.peg
   MetaNetX MNXR79679

12. (S)-2-Aceto-2-hydroxybutanoate isomerase, EC 1.1.1.86, 5.4.99.3
   (S)-2-Aceto-2-hydroxybutanoate <-> (R)-3-Hydroxy-3-methyl-2-oxopentanoate  (cytosol)
   Genes: g.207086.CDS.2015 or g.207086.CDS.2015
   MetaNetX MNXR76597

13. (R)-2,3-Dihydroxy-3-methylpentanoate:NADP+ oxidoreductase, EC 1.1.1.86
   (R)-2,3-Dihydroxy-3-methylpentanoate + NADP+ <-> (R)-3-Hydroxy-3-methyl-2-oxopentanoate + H+ + NADPH  (cytosol)
   Genes: g.207086.CDS.2015 or g.207086.CDS.2015
   MetaNetX MNXR83171

14. ketol-acid reductoisomerase (2-Acetolactate), EC 1.1.1.86
   (S)-2-Aceto-2-hydroxybutanoate + H+ + NADPH <-> (R)-2,3-Dihydroxy-3-methylpentanoate + NADP+  (cytosol)
   Genes: 1121342.4.1230.peg

15. Dihydroxy-acid dehydratase (2,3-dihydroxy-3-methylpentanoate), EC 4.2.1.9
   (R)-2,3-Dihydroxy-3-methylpentanoate -> 3-methyl-2-oxopentanoate + H2O  (cytosol)
   Genes: 1121342.4.1232.peg
   MetaNetX MNXR79704

16. pyruvatethiamin diphosphate acetaldehydetransferase, EC 2.2.1.6
   H+ + Pyruvate + Thiamine diphosphate -> CO2 + Hydroxy ethyl Thiamin diphosphate  (cytosol)
   Genes: 1121342.3.peg.2638 or 1121342.3.peg.2639 or 1121342.3.peg.2642
   MetaNetX MNXR73600

17. 2-Acetolactate pyruvate-lyase (carboxylating), EC 2.2.1.6
   (S)-2-Acetolactate + Thiamine diphosphate <-> Hydroxy ethyl Thiamin diphosphate + Pyruvate  (cytosol)
   Genes: 1121342.4.1231_6.peg or 1121342.4.1234_6.peg or 1121342.4.1235_7.peg
   MetaNetX MNXR70454

18. 3-isopropylmalate dehydrogenase (EC 1.1.1.85)
   3-Carboxy-2-hydroxy-4-methylpentanoate + NAD+ <-> 3-Carboxy-4-methyl-2-oxopentanoate + H+ + NADH  (cytosol)
   Genes: 1121342.4.1633.peg
   MetaNetX MNXR3132

19. 2-Oxo-4-methyl-3-carboxypentanoate decarboxylation, EC 1.1.1.85
   3-Carboxy-4-methyl-2-oxopentanoate + H+ -> 4-methyl-2-oxopentanoate + CO2  (cytosol)
   MetaNetX MNXR3962

20. 3-isopropylmalate dehydratase, EC 4.2.1.33
   3-Carboxy-2-hydroxy-4-methylpentanoate <-> 2-Isopropylmaleate + H2O  (cytosol)
   Genes: 1121342.4.1631_15.peg or 1121342.4.1632_16.peg
   MetaNetX MNXR3134

21. 2-isopropylmalate hydratase, EC 4.2.1.33
   2-Isopropylmaleate + H2O <-> 3-Carboxy-3-hydroxy-4-methylpentanoate  (cytosol)
   Genes: 1121342.4.1631_15.peg or 1121342.4.1632_16.peg
   MetaNetX MNXR3133

22. ketol-acid reductoisomerase (2,3-dihydroxy-3-methylbutanoate), EC 1.1.1.86
   (R)-2,3-Dihydroxy-3-methylbutanoate + NADP+ <-> (S)-2-Acetolactate + H+ + NADPH  (cytosol)
   Genes: 1121342.4.1230.peg
   MetaNetX MNXR69294

23. (S)-2-Acetolactate isomerase, EC 5.4.99.3, 1.1.1.86
   (S)-2-Acetolactate <-> 2-Oxo-3-hydroxyisovalerate  (cytosol)
   Genes: 1121342.4.1230.peg
   MetaNetX MNXR74397

24. ketol-acid reductoisomerase (2,3-dihydroxy-3-methylbutanoate), EC 1.1.1.86
   (R)-2,3-Dihydroxy-3-methylbutanoate + NADP+ <-> 2-Oxo-3-hydroxyisovalerate + H+ + NADPH  (cytosol)
   Genes: 1121342.4.1230.peg
   MetaNetX MNXR74267

25. 2-Methylacetyl-CoA thiolase, EC 2.3.1.16
   2-methylacetoacetyl-CoA(4-) + CoA -> Acetyl-CoA + Propanoyl-CoA  (cytosol)
   Genes: g.207086.CDS.660 or g.207086.CDS.19
   MetaNetX MNXR342

Genes: g.207086.CDS.2015, 1121342.4.1630.peg, 1121342.4.1231_6.peg, 1121342.4.1234_6.peg, 1121342.4.1235_7.peg, 1121342.3.peg.2638, 1121342.3.peg.2639, 1121342.3.peg.2642, g.207086.CDS.1544, g.207086.CDS.515, g.207086.CDS.688, g.207086.CDS.2555, g.207086.CDS.2480, 1121342.4.1230.peg, 1121342.4.1232.peg, 1121342.4.1339_18.peg, 1121342.4.2218_18.peg, 1121342.4.1633.peg, 1121342.4.1631_15.peg, 1121342.4.1632_16.peg, g.207086.CDS.660, g.207086.CDS.19